YL45 (AGStecher/OMM12-Resource): L-ornithine biosynthesis II
Organism: Turicimonas muris
3 reactions and 2 genes.

reaction | equation | compartment | EC | gene rule | PMID
ATP:L-glutamate 5-phosphotransferase | ATP + L-Glutamate <=> ADP + L-Glutamyl 5-phosphate | cytosol | 2.7.2.11 | QQQ98026_1 | -
L-glutamate-5-semialdehyde:NADP+ 5-oxidoreductase (phosphorylating) | H+ + NADPH + L-Glutamyl 5-phosphate => Phosphate + NADP + L-Glutamate5-semialdehyde | cytosol | 1.2.1.41 | QQQ96986_1 | -
(S)-4-Amino-5-oxopentanoate:NADP+ 5-oxidoreductase | NADPH + L-Glutamyl 1-phosphate => Phosphate + NADP + L-Glutamate1-semialdehyde | cytosol | 1.2.1.41 | QQQ96986_1 | -

Genes: QQQ98026_1, QQQ96986_1